One subsystem of 1261060.4 (emmamglass/bacterialvaginosis_interactions), a genome-scale metabolic model of Gardnerella vaginalis JCP7672: 4 reactions and 2 genes.
The model file names no subsystems; reactions are grouped by the subsystem or pathway that their identifiers have in BiGG, VMH, KEGG or MetaCyc, so a group may be only a fragment of its pathway.
The model names genes by KEGG entries, such as gvg:HMPREF0421_20841. These are probably homologs, not this organism's own genes.

reaction | equation | compartment | EC | gene rule | PMID
2-phenyl-1,3-propanediol monocarbamate:NAD+ oxidoreductase | 2-Phenyl-1,3-propanediol monocarbamate + NAD <=> 3-Carbamoyl-2-phenylpropionaldehyde + NADH + H+ | cytosol | 1.1.1.1 | gvg:HMPREF0421_20841 | -
4-hydroxy-5-phenyltetrahydro-1,3-oxazin-2-one:NAD+ oxidoreductase | 4-Hydroxy-5-phenyltetrahydro-1,3-oxazin-2-one + NAD => 5-Phenyl-1,3-oxazinane-2,4-dione + NADH + H+ | cytosol | 1.1.1.1 | gvg:HMPREF0421_20841 | -
alcophosphamide:NAD+ oxidoreductase | Aldophosphamide + NADH + H+ <=> Alcophosphamide + NAD | cytosol | 1.1.1.1 | gvg:HMPREF0421_20841 | -
4-Glutathionyl Cyclophosphamide Hydrolase | GSH + Aldophosphamide <=> 4-Glutathionyl cyclophosphamide + H2O | cytosol | 2.5.1.18 | abs:AZOBR_p1130155 | -

Subsystem: Drug metabolism - cytochrome P450